Model Exported from COBRA Toolbox (hongzhonglu/yeast_GEM_multi_omics_analysis): Transport [c, vm]
Organism: Saccharomyces cerevisiae S288C
13 reactions.

reaction | equation | compartment | EC | gene rule | PMID
r_3648: H2O transport, cytoplasm-vacuolar membrane | H2O (s_0803) <=> H2O (s_2976) | cytoplasm | - | - | -
r_3650: H+ transport, cytoplasm-vacuolar membrane | H+ (s_0794) <=> H+ (s_3164) | cytoplasm | - | - | -
r_3651: ATP transport, cytoplasm-vacuolar membrane | ATP (s_0434) <=> ATP (s_3341) | cytoplasm | - | - | -
r_3652: ADP transport, cytoplasm-vacuolar membrane | ADP (s_0394) <=> ADP (s_3342) | cytoplasm | - | - | -
r_3653: carbon dioxide transport, cytoplasm-vacuolar membrane | CO2 (s_0456) <=> CO2 (s_3165) | cytoplasm | - | - | -
r_3654: 1-phosphatidyl-1D-myo-inositol 3,5-bisphosphate (1-16:0, 2-16:1) transport, vacuolar membrane-cytoplasm | 1-phosphatidyl-1D-myo-inositol 3,5-bisphosphate (1-16:0, 2-16:1) (s_3416) <=> 1-phosphatidyl-1D-myo-inositol 3,5-bisphosphate (1-16:0, 2-16:1) (s_3600) | cytoplasm | - | - | -
r_3655: 1-phosphatidyl-1D-myo-inositol 3,5-bisphosphate (1-16:1, 2-16:1) transport, vacuolar membrane-cytoplasm | 1-phosphatidyl-1D-myo-inositol 3,5-bisphosphate (1-16:1, 2-16:1) (s_3417) <=> 1-phosphatidyl-1D-myo-inositol 3,5-bisphosphate (1-16:1, 2-16:1) (s_3601) | cytoplasm | - | - | -
r_3656: 1-phosphatidyl-1D-myo-inositol 3,5-bisphosphate (1-18:0, 2-16:1) transport, vacuolar membrane-cytoplasm | 1-phosphatidyl-1D-myo-inositol 3,5-bisphosphate (1-18:0, 2-16:1) (s_3418) <=> 1-phosphatidyl-1D-myo-inositol 3,5-bisphosphate (1-18:0, 2-16:1) (s_3602) | cytoplasm | - | - | -
r_3657: 1-phosphatidyl-1D-myo-inositol 3,5-bisphosphate (1-18:1, 2-16:1) transport, vacuolar membrane-cytoplasm | 1-phosphatidyl-1D-myo-inositol 3,5-bisphosphate (1-18:1, 2-16:1) (s_3419) <=> 1-phosphatidyl-1D-myo-inositol 3,5-bisphosphate (1-18:1, 2-16:1) (s_3603) | cytoplasm | - | - | -
r_3658: 1-phosphatidyl-1D-myo-inositol 3,5-bisphosphate (1-16:0, 2-18:1) transport, vacuolar membrane-cytoplasm | 1-phosphatidyl-1D-myo-inositol 3,5-bisphosphate (1-16:0, 2-18:1) (s_3420) <=> 1-phosphatidyl-1D-myo-inositol 3,5-bisphosphate (1-16:0, 2-18:1) (s_3604) | cytoplasm | - | - | -
r_3659: 1-phosphatidyl-1D-myo-inositol 3,5-bisphosphate (1-16:1, 2-18:1) transport, vacuolar membrane-cytoplasm | 1-phosphatidyl-1D-myo-inositol 3,5-bisphosphate (1-16:1, 2-18:1) (s_3421) <=> 1-phosphatidyl-1D-myo-inositol 3,5-bisphosphate (1-16:1, 2-18:1) (s_3605) | cytoplasm | - | - | -
r_3660: 1-phosphatidyl-1D-myo-inositol 3,5-bisphosphate (1-18:0, 2-18:1) transport, vacuolar membrane-cytoplasm | 1-phosphatidyl-1D-myo-inositol 3,5-bisphosphate (1-18:0, 2-18:1) (s_3422) <=> 1-phosphatidyl-1D-myo-inositol 3,5-bisphosphate (1-18:0, 2-18:1) (s_3606) | cytoplasm | - | - | -
r_3661: 1-phosphatidyl-1D-myo-inositol 3,5-bisphosphate (1-18:1, 2-18:1) transport, vacuolar membrane-cytoplasm | 1-phosphatidyl-1D-myo-inositol 3,5-bisphosphate (1-18:1, 2-18:1) (s_3423) <=> 1-phosphatidyl-1D-myo-inositol 3,5-bisphosphate (1-18:1, 2-18:1) (s_3607) | cytoplasm | - | - | -